ZS_bin_16_pep (JianfengLiu1/Biohydrogen_GEMs_iMeta): Oxidative Phosphorylation
Organism: an organism or community that the file does not name
11 reactions and 9 genes.
The model file names no subsystems; reactions are grouped by the subsystem or pathway that their identifiers have in BiGG, VMH, KEGG or MetaCyc, so a group may be only a fragment of its pathway.

1. ATP synthase (four protons for one ATP) (periplasm) (ATPS4rpp), EC 3.6.3.14
   ADP [cytosol] + 4 H+ [periplasm] + Phosphate [cytosol] ⇌ ATP [cytosol] + H2O [cytosol] + 3 H+ [cytosol]

2. CYO1b
   2 Ferrocytochrome c C42H53FeN8O6S2 + 0.5 O2 → 2 Ferricytochrome c C42H52FeN8O6S2 + H2O  (cytosol)
   Genes: ZS_bin_16_GM000344 and ZS_bin_16_GM000735 and ZS_bin_16_GM000742 and ZS_bin_16_GM000743

3. Nitrite Reductase (NADH) (NTRIR2x), EC 1.7.1.15, 1.7.1.4
   5 H+ + 3 Nicotinamide adenine dinucleotide - reduced + Nitrite → 2 H2O + 3 Nicotinamide adenine dinucleotide + Ammonium  (cytosol)

4. Polyphosphate kinase (PPK)
   ATP + Phosphate → ADP + Diphosphate  (cytosol)
   Genes: ZS_bin_16_GM000571

5. Polyphosphate kinase (PPK2)
   ATP + Diphosphate → ADP + Inorganic triphosphate  (cytosol)
   Genes: ZS_bin_16_GM000332 or ZS_bin_16_GM000571

6. Quinol monooxygenase (Ubiquinol-8) (QMO2)
   2 O2 + Ubiquinol-8 → 2 H+ + 2 Superoxide anion + Ubiquinone-8  (cytosol)

7. Thioredoxin reductase (NADPH) (TRDR), EC 1.6.4.5, 1.8.1.9
   H+ + Nicotinamide adenine dinucleotide phosphate - reduced + Oxidized thioredoxin → Nicotinamide adenine dinucleotide phosphate + Reduced thioredoxin  (cytosol)
   Genes: ZS_bin_16_GM000652 or ZS_bin_16_GM000653

8. Cytochrome oxidase bd (menaquinol-8: 2 protons) (periplasm) (CYTBD2pp)
   2 H+ [cytosol] + Menaquinol 8 [cytosol] + 0.5 O2 [cytosol] → H2O [cytosol] + 2 H+ [periplasm] + Menaquinone 8 [cytosol]
   Genes: ZS_bin_16_GM000293

9. Hydrogenase (menaquinone8: 2 protons) (periplasm) (HYD2pp)
   Hydrogen [cytosol] + 2 H+ [cytosol] + Menaquinone 8 [cytosol] → 2 H+ [periplasm] + Menaquinol 8 [cytosol]

10. Trithionate Reductase (TTONR1pp)
   Menaquinol 8 [cytosol] + Trithionate [periplasm] → 4 H+ [cytosol] + Menaquinone 8 [cytosol] + Sulfite [periplasm] + Thiosulfate [periplasm]

11. NADH dehydrogenase (menaquinone-8 & 3 protons) (periplasm) (NADH17pp), EC 1.6.5.3
   4 H+ [cytosol] + Menaquinone 8 [cytosol] + Nicotinamide adenine dinucleotide - reduced [cytosol] → 3 H+ [periplasm] + Menaquinol 8 [cytosol] + Nicotinamide adenine dinucleotide [cytosol]